Murein Biosynthesis in an organism or community that the file does not name
Subsystem of SRR9220350.asm1 (Gibbons-Lab/2021_microbiome_course_data), a genome-scale metabolic model of an organism or community that the file does not name. It holds 16 reactions and 20 genes.
The model file names no subsystems; reactions are grouped by the subsystem or pathway that their identifiers have in BiGG, VMH, KEGG or MetaCyc, so a group may be only a fragment of its pathway.

- N-Acetyl-D-mannosamine + H2O + Phosphoenolpyruvate <-> N-Acetylneuraminate + Phosphate in the cytosol. N-Acetylneuraminate pyruvate-lyase (EC 2.5.1.56), encoded by k141_46_115.
- 2 Undecaprenyl-diphospho-N-acetylmuramoyl-(N-acetylglucosamine)-L-ala-D-glu-meso-2,6-diaminopimeloyl-D-ala-D-ala [cytosol] -> 2 H+ [cytosol] + Two linked disacharide pentapeptide murein units (uncrosslinked, middle of chain) [periplasm] + 2 Undecaprenyl diphosphate [cytosol]. Murein polymerizing transglycosylase, encoded by k141_146_39 or k141_227_53 or k141_35_54 or k141_45_58 or (k141_13_171 and k141_146_39) or (k141_13_171 and k141_227_53) or (k141_13_171 and k141_45_58) or (k141_13_171 and k141_146_39 and k141_35_49) or (k141_13_171 and k141_227_53 and k141_35_49) or (k141_13_171 and k141_35_49 and k141_45_58) or (k141_13_171 and k141_35_49 and k141_53_9).
- Two linked disacharide pentapeptide murein units (uncrosslinked, middle of chain) -> D-Alanine + Two disacharide linked murein units, pentapeptide crosslinked tetrapeptide (A2pm->D-ala) (middle of chain) in the periplasm. Murein crosslinking transpeptidase 1A:(A2pm->D-ala) (periplasm), encoded by k141_190_55 or k141_227_53 or k141_35_54 or k141_45_58 or (k141_190_55 and k141_227_53 and k141_35_54) or (k141_190_55 and k141_35_54 and k141_45_58).
- H2O + Two disacharide linked murein units, pentapeptide crosslinked tetrapeptide (A2pm->D-ala) (middle of chain) -> D-Alanine + Two disacharide linked murein units, tetrapeptide corsslinked tetrapeptide (A2pm->D-ala) (middle of chain) in the periplasm. Murein D,D-carboxypeptidase (murein5px4p) (periplasm) (EC 3.4.16.4), encoded by k141_100_35 or k141_190_52 or k141_233_9 or k141_34_13 or k141_44_3 or k141_53_35.
- H2O + Two disacharide linked murein units, pentapeptide crosslinked tetrapeptide (A2pm->D-ala) (middle of chain) -> D-Alanyl-D-alanine + Two disacharide linked murein units, tripeptide crosslinked tetrapeptide (A2pm->D-ala) (middle of chain) in the periplasm. Murein L,D-carboxypeptidase (murein5px4p) (periplasm) (EC 3.4.17.13), encoded by k141_100_15 or k141_130_7 or k141_13_126 or k141_15_17 or k141_21_27.
- Two linked disacharide pentapeptide murein units (uncrosslinked, middle of chain) -> D-Alanyl-D-alanine + Two disacharide linked murein units, pentapeptide corsslinked tripeptide (A2pm->A2pm) (middle of chain) in the periplasm. Murein crosslinking transpeptidase 1B:(A2pm->A2pm) (periplasm), encoded by k141_130_7 or k141_15_17 or k141_190_55 or k141_227_53 or k141_45_58.
- H2O + Two disacharide linked murein units, pentapeptide corsslinked tripeptide (A2pm->A2pm) (middle of chain) -> D-Alanyl-D-alanine + Two disacharide linked murein units, tripeptide crosslinked tripeptide (A2pm->A2pm) (middle of chain) in the periplasm. Murein L,D-carboxypeptidase (murein5px3p) (periplasm) (EC 3.4.17.13), encoded by k141_100_15 or k141_130_7 or k141_13_126 or k141_15_17 or k141_21_27.
- H2O + Two linked disacharide pentapeptide murein units (uncrosslinked, middle of chain) -> D-Alanine + Two linked disacharide pentapeptide and tetrapeptide murein units (uncrosslinked, middle of chain) in the periplasm. Murein D,D-carboxypeptidase (murein5p5p) (periplasm) (EC 3.4.16.4), encoded by k141_100_35 or k141_190_52 or k141_233_9 or k141_34_13 or k141_44_3 or k141_53_35.
- H2O + Two linked disacharide pentapeptide and tetrapeptide murein units (uncrosslinked, middle of chain) -> D-Alanine + Two linked disacharide tetrapeptide murein units (uncrosslinked, middle of chain) in the periplasm. Murein D,D-carboxypeptidase (murein5p4p) (periplasm) (EC 3.4.16.4), encoded by k141_100_35 or k141_190_52 or k141_233_9 or k141_34_13 or k141_44_3 or k141_53_35.
- H2O + Two linked disacharide tetrapeptide murein units (uncrosslinked, middle of chain) -> D-Alanine + Two linked disacharide tetrapeptide and tripeptide murein units (uncrosslinked, middle of chain) in the periplasm. Murein L,D-carboxypeptidase (murein4p4p) (periplasm) (EC 3.4.17.13), encoded by k141_100_15 or k141_130_7 or k141_13_126 or k141_15_17 or k141_21_27.
- H2O + Two linked disacharide tetrapeptide and tripeptide murein units (uncrosslinked, middle of chain) -> D-Alanine + Two linked disacharide tripeptide murein units (uncrosslinked, middle of chain) in the periplasm. Murein L,D-carboxypeptidase (murein4p3p) (periplasm) (EC 3.4.17.13), encoded by k141_100_15 or k141_130_7 or k141_13_126 or k141_15_17 or k141_21_27.
- H2O + Two linked disacharide pentapeptide murein units (uncrosslinked, middle of chain) -> D-Alanyl-D-alanine + Two linked disacharide pentapeptide and tripeptide murein units (uncrosslinked, middle of chain) in the periplasm. Murein L,D-carboxypeptidase (murein5p5p) (periplasm) (EC 3.4.17.13), encoded by k141_100_15 or k141_130_7 or k141_13_126 or k141_15_17 or k141_21_27.
- H2O + Two linked disacharide pentapeptide and tripeptide murein units (uncrosslinked, middle of chain) -> D-Alanine + Two linked disacharide tetrapeptide and tripeptide murein units (uncrosslinked, middle of chain) in the periplasm. Murein D,D-carboxypeptidase (murein5p3p) (periplasm) (EC 3.4.16.4), encoded by k141_100_35 or k141_190_52 or k141_233_9 or k141_34_13 or k141_44_3 or k141_53_35.
- Two linked disacharide pentapeptide murein units (uncrosslinked, middle of chain) [periplasm] + Undecaprenyl-diphospho-N-acetylmuramoyl-(N-acetylglucosamine)-L-ala-D-glu-meso-2,6-diaminopimeloyl-D-ala-D-ala [cytosol] -> H+ [cytosol] + Three linked disacharide pentapeptide murein units (uncrosslinked, middle of chain) [periplasm] + Undecaprenyl diphosphate [cytosol]. Murein polymerizing transglycosylase 2 (three linked units), encoded by k141_146_39 or k141_227_53 or k141_45_58 or (k141_13_171 and k141_146_39) or (k141_13_171 and k141_227_53) or (k141_13_171 and k141_45_58) or (k141_13_171 and k141_146_39 and k141_35_49) or (k141_13_171 and k141_227_53 and k141_35_49) or (k141_13_171 and k141_35_49 and k141_45_58) or (k141_13_171 and k141_35_49 and k141_53_9).
- Three linked disacharide pentapeptide murein units (uncrosslinked, middle of chain) -> 2 D-Alanine + Three disacharide linked murein units (pentapeptide crosslinked tetrapeptide (A2pm->D-ala) tetrapeptide corsslinked tetrapeptide (A2pm->D-ala)) (middle of chain) in the periplasm. Murein crosslinking transpeptidase 1A:(A2pm->D-ala) (periplasm), encoded by k141_190_55 or k141_227_53 or k141_35_54 or k141_45_58 or (k141_190_55 and k141_227_53 and k141_35_54) or (k141_190_55 and k141_35_54 and k141_45_58).
- H2O + Three disacharide linked murein units (pentapeptide crosslinked tetrapeptide (A2pm->D-ala) tetrapeptide corsslinked tetrapeptide (A2pm->D-ala)) (middle of chain) -> D-Alanine + Three disacharide linked murein units (tetrapeptide crosslinked tetrapeptide (A2pm->D-ala) & tetrapeptide corsslinked tetrapeptide (A2pm->D-ala)) (middle of chain) in the periplasm. Murein D,D-carboxypeptidase (murein5px4px4p) (periplasm) (EC 3.4.16.4), encoded by k141_100_35 or k141_190_52 or k141_233_9 or k141_34_13 or k141_44_3 or k141_53_35.